Organism: Shigella sonnei Ss046
Category: Metabolite Pathway / Metabolic
Propagated by homology from SMP0000906

Summary
The synthesis of amino sugars and nucleotide sugars starts with the phosphorylation of N-Acetylmuramic acid (MurNac) through its transport from the periplasmic space to the cytoplasm. Once in the cytoplasm, MurNac and water undergo a reversible reaction through a N-acetylmuramic acid 6-phosphate etherase, producing a D-lactic acid and N-Acetyl-D-Glucosamine 6-phosphate. This latter compound can also be introduced into the cytoplasm through a phosphorylating PTS permase in the inner membrane that allows for the transport of N-Acetyl-D-glucosamine from the periplasmic space. N-Acetyl-D-Glucosamine 6-phosphate can also be obtained from chitin dependent reactions. Chitin is hydrated through a bifunctional chitinase to produce chitobiose. This in turn gets hydrated by a beta-hexosaminidase to produce N-acetyl-D-glucosamine. The latter undergoes an atp dependent phosphorylation leading to the production of N-Acetyl-D-Glucosamine 6-phosphate. N-Acetyl-D-Glucosamine 6-phosphate is then be deacetylated in order to produce Glucosamine 6-phosphate through a N-acetylglucosamine-6-phosphate deacetylase. This compound can either be isomerized or deaminated into Beta-D-fructofuranose 6-phosphate through a glucosamine-fructose-6-phosphate aminotransferase and a glucosamine-6-phosphate deaminase respectively. Glucosamine 6-phosphate undergoes a reversible reaction to glucosamine 1 phosphate through a phosphoglucosamine mutase. This compound is then acetylated through a bifunctional protein glmU to produce a N-Acetyl glucosamine 1-phosphate. N-Acetyl glucosamine 1-phosphate enters the nucleotide sugar synthesis by reacting with UTP and hydrogen ion through a bifunctional protein glmU releasing pyrophosphate and a Uridine diphosphate-N-acetylglucosamine.This compound can either be isomerized into a UDP-N-acetyl-D-mannosamine or undergo a reaction with phosphoenolpyruvic acid through UDP-N-acetylglucosamine 1-carboxyvinyltransferase releasing a phosphate and a UDP-N-Acetyl-alpha-D-glucosamine-enolpyruvate. UDP-N-acetyl-D-mannosamine undergoes a NAD dependent dehydrogenation through a UDP-N-acetyl-D-mannosamine dehydrogenase, releasing NADH, a hydrogen ion and a UDP-N-Acetyl-alpha-D-mannosaminuronate, This compound is then used in the production of enterobacterial common antigens. UDP-N-Acetyl-alpha-D-glucosamine-enolpyruvate is reduced through a NADPH dependent UDP-N-acetylenolpyruvoylglucosamine reductase, releasing a NADP and a UDP-N-acetyl-alpha-D-muramate. This compound is involved in the D-glutamine and D-glutamate metabolism.

Pathway: Amino Sugar and Nucleotide Sugar Metabolism II (SMP0436896)